Selenoamino acid metabolism in Yersinia enterocolitica subsp palearctica YE 149
Subsystem of AGORA2 Yersinia enterocolitica subsp palearctica YE 149, a genome-scale metabolic model of Yersinia enterocolitica subsp palearctica YE 149, version 2.01. It holds 4 reactions and 8 genes.

reaction | equation | compartment | EC | gene rule | PMID
HMR_7137: Cystathionine Gamma-Lyase | H2O + selenomethionine <=> 2-Oxobutanoate + Methaneselenol + Ammonium | cytosol | 4.4.1.1 | 1329365.3.357.peg | -
SEAHCYSHYD: Se-Adenosylselenohomocysteine Hydrolase | H2O + Se-Adenosylselenohomocysteine => Adenosine + Selenohomocysteine | cytosol | 3.3.1.1 | YE149_RS09570 or WP_005157226.1 or WP_005161919.1 | -
SELCYSTS: Selanocystathionine Beta-Synthase | Selenohomocysteine + L-serine => H2O + Selenocystathionine | cytosol | 4.2.1.22 | WP_005161729.1 or YE149_RS18805 | -
SELNPS: Selenophosphate Synthase | ATP + H2O + Selenide => AMP + phosphate + Selenophosphate | cytosol | 2.7.9.3 | YE149_RS15320 or WP_005157509.1 | -